A KEGG organism pathway
Organism: Rothia terrae (Prokaryotes > Bacteria > Actinomycetota > Rothia) (part 5 of 5)
Projected from a reference pathway through KEGG orthologs, so not all of it need apply to this organism.

## Further reactions
- Undecaprenyl-diphospho-N-acetylmuramoyl-L-alanyl-D-glutamyl-meso-2,6-diaminopimeloyl-D-alanyl-D-alanine <=> Undecaprenyl-diphospho-N-acetylmuramoyl-(N-acetylglucosamine)-L-alanyl-D-glutamyl-meso-2,6-diaminopimeloyl-D-alanyl-D-alanine. Undecaprenyl-diphospho-N-acetylmuramoyl-L-alanyl-D-glutamyl-meso-2,6-diaminopimeloyl-D-alanyl-D-alanine + UDP-N-acetyl-alpha-D-glucosamine <=> Undecaprenyl-diphospho-N-acetylmuramoyl-(N-acetylglucosamine)-L-alanyl-D-glutamyl-meso-2,6-diaminopimeloyl-D-alanyl-D-alanine + UDP (R05032, EC 2.4.1.227). Catalysed by UDP-N-acetylglucosamine--N-acetylmuramyl-(pentapeptide) pyrophosphoryl-undecaprenol N-acetylglucosamine transferase: murG (IDM49_07535).
- Sucrose <=> D-Glucose + D-Fructose. Sucrose + H2O <=> D-Fructose + D-Glucose (R00801, EC 3.2.1.10, 3.2.1.20, 3.2.1.26). Catalysed by oligo-1,6-glucosidase: IDM49_03570, IDM49_03575; alpha-glucosidase: IDM49_10580; beta-fructofuranosidase: IDM49_03055, IDM49_03060, IDM49_03065, IDM49_10710.
- D-Glucose <=> Sucrose. D-Glucose + Levan <=> Sucrose + Levan (R05140, EC 2.4.1.10). Catalysed by levansucrase: IDM49_08725.
- alpha,alpha'-Trehalose 6-phosphate <=> D-Glucose. H2O + alpha,alpha'-Trehalose 6-phosphate <=> D-Glucose + D-Glucose 6-phosphate (R00837, EC 3.2.1.93). Catalysed by trehalose-6-phosphate hydrolase: treC (IDM49_10460).
- O-Succinyl-L-homoserine <=> 2-Oxobutanoate. O-Succinyl-L-homoserine + H2O <=> 2-Oxobutanoate + Succinate + Ammonia (R00999, EC 2.5.1.48). Catalysed by cystathionine gamma-synthase: IDM49_09800.
- O-Succinyl-L-homoserine <=> L-Homocysteine. O-Succinyl-L-homoserine + Hydrogen sulfide <=> L-Homocysteine + Succinate (R01288, EC 2.5.1.48). Catalysed by cystathionine gamma-synthase: IDM49_09800.
- (Indol-3-yl)acetamide <=> Indole-3-acetate. (Indol-3-yl)acetamide + H2O <=> Indole-3-acetate + Ammonia (R03096, EC 3.5.1.4). Catalysed by amidase: IDM49_07915.
- 3,4-Dihydroxyphenylacetaldehyde <=> 3,4-Dihydroxyphenylacetate. 3,4-Dihydroxyphenylacetaldehyde + NAD+ + H2O <=> 3,4-Dihydroxyphenylacetate + NADH + H+ (R03300, EC 1.2.1.5). Catalysed by aldehyde dehydrogenase (NAD(P)+): IDM49_07780.
- 3,4-Dihydroxyphenylacetaldehyde <=> 3,4-Dihydroxyphenylacetate. 3,4-Dihydroxyphenylacetaldehyde + NADP+ + H2O <=> 3,4-Dihydroxyphenylacetate + NADPH + H+ (R03302, EC 1.2.1.5). Catalysed by aldehyde dehydrogenase (NAD(P)+): IDM49_07780.
- 3-Hydroxyanthranilate <=> Cinnavalininate. 2 3-Hydroxyanthranilate + 4 Oxygen <=> Cinnavalininate + 2 Superoxide + 2 Hydrogen peroxide + 2 H+ (R02670, EC 1.11.1.6). Catalysed by catalase: IDM49_02830.
- Nicotinate D-ribonucleotide <=> Nicotinate. Nicotinate D-ribonucleotide + Diphosphate + ADP + Orthophosphate <=> Nicotinate + 5-Phospho-alpha-D-ribose 1-diphosphate + ATP + H2O + H+ (R01724, EC 6.3.4.21). Catalysed by nicotinate phosphoribosyltransferase: IDM49_04740.
- Nicotinate <=> Nicotinamide. Nicotinamide + H2O <=> Nicotinate + Ammonia (R01268, EC 3.5.1.19). Catalysed by nicotinamidase/pyrazinamidase: IDM49_04735.
- Nicotinate D-ribonucleotide <=> Deamino-NAD+. Deamino-NAD+ + H2O <=> AMP + Nicotinate D-ribonucleotide (R03004, EC 3.6.1.22). Catalysed by NAD+ diphosphatase: nudC (IDM49_04170).
- Nicotinate D-ribonucleotide <=> Nicotinate D-ribonucleoside. Nicotinate D-ribonucleotide + H2O <=> Nicotinate D-ribonucleoside + Orthophosphate (R03346, EC 3.1.3.5). Catalysed by 5'-nucleotidase: IDM49_10955.
- Nicotinate D-ribonucleoside <=> Nicotinate. Nicotinate D-ribonucleoside + Orthophosphate <=> Nicotinate + alpha-D-Ribose 1-phosphate + H+ (R02295, EC 2.4.2.1). Catalysed by purine-nucleoside phosphorylase: IDM49_08705; purine-nucleoside phosphorylase: deoD.
- NAD+ <=> NADP+. ATP + NAD+ <=> ADP + NADP+ (R00104, EC 2.7.1.23). Catalysed by NAD+ kinase: IDM49_07925.
- dGDP <=> dGTP. dGTP + Pyruvate <=> dGDP + Phosphoenolpyruvate (R01858, EC 2.7.1.40). Catalysed by pyruvate kinase: pyk.
- dGDP <=> dGMP. ATP + dGMP <=> ADP + dGDP (R02090, EC 2.7.4.8). Catalysed by guanylate kinase: gmk.
- dCDP <=> dCMP. ATP + dCMP <=> ADP + dCDP (R01665, EC 2.7.4.25). Catalysed by CMP/dCMP kinase: cmk.
- Links Enzyme N6-(lipoyl)lysine + 4-Methyl-2-oxopentanoate and [Dihydrolipoyllysine-residue (2-methylpropanoyl)transferase] S-(3-methylbutanoyl)dihydrolipoyllysine. 4-Methyl-2-oxopentanoate + Enzyme N6-(lipoyl)lysine <=> [Dihydrolipoyllysine-residue (2-methylpropanoyl)transferase] S-(3-methylbutanoyl)dihydrolipoyllysine + CO2 (R01702, EC 1.2.4.4). Catalysed by 2-oxoisovalerate dehydrogenase E1 component subunit alpha: IDM49_01910; 2-oxoisovalerate dehydrogenase E1 component subunit beta: IDM49_01915.
- L-Alanine <=> Pyruvate. L-Alanine + NAD+ + H2O <=> Pyruvate + Ammonia + NADH + H+ (R00396, EC 1.4.1.1). Catalysed by alanine dehydrogenase: ald (IDM49_01335).
- L-Alanine <=> D-Alanine (R00401, EC 5.1.1.1). Catalysed by alanine racemase: alr (IDM49_03490).
- 2,3-Dihydroxytoluene <=> 2-Hydroxy-6-keto-2,4-heptadienoate. 2,3-Dihydroxytoluene + Oxygen <=> 2-Hydroxy-6-keto-2,4-heptadienoate (R04089, EC 1.13.11.2). Catalysed by catechol 2,3-dioxygenase: IDM49_03890.
- L-Citrulline <=> L-Arginine. L-Arginine + H2O <=> L-Citrulline + Ammonia (R00552, EC 3.5.3.6). Catalysed by arginine deiminase: arcA (IDM49_08480).
- 4-Guanidinobutanamide <=> 4-Guanidinobutanoate. 4-Guanidinobutanamide + H2O <=> 4-Guanidinobutanoate + Ammonia (R03180, EC 3.5.1.4). Catalysed by amidase: IDM49_07915.
- Indole <=> L-Tryptophan. L-Serine + Indole <=> L-Tryptophan + H2O (R00674, EC 4.2.1.20). Catalysed by tryptophan synthase alpha chain: IDM49_06970; tryptophan synthase beta chain: trpB.
- 3-Dehydroshikimate <=> Shikimate. Shikimate + NAD+ <=> 3-Dehydroshikimate + NADH + H+ (R06847, EC 1.1.1.24). Catalysed by quinate/shikimate dehydrogenase (NAD+): IDM49_00510.
- Pyridoxamine phosphate <=> Pyridoxamine. ATP + Pyridoxamine <=> ADP + Pyridoxamine phosphate (R02493, EC 2.7.1.35). Catalysed by pyridoxine kinase: pdxY.
- D-Gluconic acid <=> 6-Phospho-D-gluconate. ATP + D-Gluconic acid <=> ADP + 6-Phospho-D-gluconate (R01737, EC 2.7.1.12). Catalysed by gluconokinase: IDM49_00455.
- O-Phospho-L-serine <=> L-Cysteine. O-Phospho-L-serine + Hydrogen sulfide <=> L-Cysteine + Orthophosphate (R07274, EC 2.5.1.47). Catalysed by cysteine synthase: cysK.
- Thymine <=> Thymidine. Thymidine + Orthophosphate <=> Thymine + 2-Deoxy-D-ribose 1-phosphate (R01570, EC 2.4.2.4). Catalysed by thymidine phosphorylase: IDM49_09145.
- Thymidine <=> dTMP. ATP + Thymidine <=> ADP + dTMP (R01567, EC 2.7.1.21). Catalysed by thymidine kinase: IDM49_03835.
- dTTP <=> dTMP. dTTP + H2O <=> dTMP + Diphosphate (R11323, EC 3.6.1.-). Catalysed by nucleoside triphosphate pyrophosphatase: maf.
- Thymidine <=> dTMP. dTMP + H2O <=> Thymidine + Orthophosphate (R01569, EC 3.1.3.5). Catalysed by 5'-nucleotidase: IDM49_10955.
- 7,8-Diaminononanoate <=> 8-Amino-7-(carboxyamino)nonanoate. 7,8-Diaminononanoate + CO2 <=> 8-Amino-7-(carboxyamino)nonanoate (R12933, EC 6.3.3.3). Catalysed by dethiobiotin synthetase: IDM49_07090.
- Biotin <=> Biotinyl-5'-AMP. ATP + Biotin <=> Diphosphate + Biotinyl-5'-AMP (R01074, EC 6.3.4.15). Catalysed by BirA family transcriptional regulator, biotin operon repressor / biotin---[acetyl-CoA-carboxylase] ligase: IDM49_08650.
- Biotinyl-5'-AMP <=> Holo-[carboxylase]. Biotinyl-5'-AMP + Apo-[carboxylase] <=> AMP + Holo-[carboxylase] (R05145, EC 6.3.4.15). Catalysed by BirA family transcriptional regulator, biotin operon repressor / biotin---[acetyl-CoA-carboxylase] ligase: IDM49_08650.
- Urea <=> HCO3-. Urea + 2 H2O <=> HCO3- + 2 Ammonia (R13420, EC 3.5.1.5). Catalysed by urease subunit alpha: ureC (IDM49_01095); urease subunit beta: IDM49_01090; urease subunit gamma: IDM49_01085.
- HCO3- <=> CO2. HCO3- + H+ <=> CO2 + H2O (R10092, EC 4.2.1.1). Catalysed by carbonic anhydrase: IDM49_09025.
- Maltose <=> D-Glucose. Maltose + H2O <=> 2 D-Glucose (R00028, EC 3.2.1.20). Catalysed by alpha-glucosidase: IDM49_10580.
- Tetrahydrobiopterin <=> 7,8-Dihydrobiopterin. Tetrahydrobiopterin + NADP+ <=> 7,8-Dihydrobiopterin + NADPH + H+ (R11765, EC 1.5.1.3). Catalysed by dihydrofolate reductase: IDM49_02950.
- L-Ornithine <=> L-Proline. L-Ornithine <=> L-Proline + Ammonia (R00671, EC 4.3.1.12). Catalysed by ornithine cyclodeaminase: IDM49_09350.
- Reduced FMN <=> FMN. Reduced FMN + NADP+ <=> FMN + NADPH + H+ (R05706, EC 1.5.1.38). Catalysed by FMN reductase: IDM49_00340, IDM49_01445.
- Formaldehyde <=> Formate. Formaldehyde + NAD+ + H2O <=> Formate + NADH + H+ (R00604, EC 1.2.1.46). Catalysed by glutathione-independent formaldehyde dehydrogenase: IDM49_02230, IDM49_11535.
- 3-Methoxy-4-hydroxyphenylacetaldehyde <=> Homovanillate. 3-Methoxy-4-hydroxyphenylacetaldehyde + NAD+ + H2O <=> Homovanillate + NADH + H+ (R04888, EC 1.2.1.5). Catalysed by aldehyde dehydrogenase (NAD(P)+): IDM49_07780.
- 3-Methoxy-4-hydroxyphenylacetaldehyde <=> Homovanillate. 3-Methoxy-4-hydroxyphenylacetaldehyde + NADP+ + H2O <=> Homovanillate + NADPH + H+ (R04889, EC 1.2.1.5). Catalysed by aldehyde dehydrogenase (NAD(P)+): IDM49_07780.
- 5-Oxoproline <=> L-Glutamate. ATP + 5-Oxoproline + 2 H2O <=> ADP + Orthophosphate + L-Glutamate (R00251, EC 3.5.2.9). Catalysed by 5-oxoprolinase (ATP-hydrolysing) subunit A: IDM49_10785.
- Propanoate <=> Propanoyl-CoA. ATP + Propanoate + CoA <=> AMP + Diphosphate + Propanoyl-CoA (R00925, EC 6.2.1.1). Catalysed by acetyl-CoA synthetase: acs.
- Propanoate <=> Propanoyl phosphate. ATP + Propanoate <=> ADP + Propanoyl phosphate (R01353, EC 2.7.2.1). Catalysed by acetate kinase: IDM49_00815.
- D-Tagatose 6-phosphate <=> D-Tagatose 1,6-bisphosphate. D-Tagatose 6-phosphate + ATP <=> D-Tagatose 1,6-bisphosphate + ADP (R03236, EC 2.7.1.11). Catalysed by ATP-dependent phosphofructokinase / diphosphate-dependent phosphofructokinase: IDM49_03000.
- 3-Methoxy-4-hydroxyphenylglycolaldehyde <=> 3-Methoxy-4-hydroxymandelate. 3-Methoxy-4-hydroxyphenylglycolaldehyde + NAD+ + H2O <=> 3-Methoxy-4-hydroxymandelate + NADH + H+ (R04891, EC 1.2.1.5). Catalysed by aldehyde dehydrogenase (NAD(P)+): IDM49_07780.
- 3-Methoxy-4-hydroxyphenylglycolaldehyde <=> 3-Methoxy-4-hydroxymandelate. 3-Methoxy-4-hydroxyphenylglycolaldehyde + NADP+ + H2O <=> 3-Methoxy-4-hydroxymandelate + NADPH + H+ (R04892, EC 1.2.1.5). Catalysed by aldehyde dehydrogenase (NAD(P)+): IDM49_07780.
- 3,4-Dihydroxymandelaldehyde <=> 3,4-Dihydroxymandelate. 3,4-Dihydroxymandelaldehyde + NAD+ + H2O <=> 3,4-Dihydroxymandelate + NADH + H+ (R04882, EC 1.2.1.5). Catalysed by aldehyde dehydrogenase (NAD(P)+): IDM49_07780.
- 3,4-Dihydroxymandelaldehyde <=> 3,4-Dihydroxymandelate. 3,4-Dihydroxymandelaldehyde + NADP+ + H2O <=> 3,4-Dihydroxymandelate + NADPH + H+ (R04883, EC 1.2.1.5). Catalysed by aldehyde dehydrogenase (NAD(P)+): IDM49_07780.
- L-Glutamate 5-semialdehyde <=> L-Glutamate. L-Glutamate 5-semialdehyde + NAD+ + H2O <=> L-Glutamate + NADH + H+ (R00245, EC 1.2.1.88). Catalysed by RHH-type transcriptional regulator, proline utilization regulon repressor / proline dehydrogenase / delta 1-pyrroline-5-carboxylate dehydrogenase: IDM49_07675.
- UDP-L-arabinose <=> UDP-L-arabinofuranose (R09009, EC 5.4.99.9). Catalysed by UDP-galactopyranose mutase: glf.
- Lactose <=> alpha-D-Glucose + D-Galactose. Lactose + H2O <=> alpha-D-Glucose + D-Galactose (R01678, EC 3.2.1.23). Catalysed by beta-galactosidase: IDM49_00765.
- Raffinose <=> Melibiose. Raffinose + H2O <=> Melibiose + D-Fructose (R02410, EC 3.2.1.26). Catalysed by beta-fructofuranosidase: IDM49_03055, IDM49_03060, IDM49_03065, IDM49_10710.
- Stachyose <=> D-Gal alpha 1->6D-Gal alpha 1->6D-Glucose. Stachyose + H2O <=> D-Gal alpha 1->6D-Gal alpha 1->6D-Glucose + D-Fructose (R03635, EC 3.2.1.26). Catalysed by beta-fructofuranosidase: IDM49_03055, IDM49_03060, IDM49_03065, IDM49_10710.
- sn-Glycerol 3-phosphate <=> Glycerol. sn-Glycerol 3-phosphate + H2O <=> Glycerol + Orthophosphate (R00841, EC 3.1.3.21). Catalysed by glycerol-1-phosphatase: IDM49_07940.
- sn-Glycerol 3-phosphate <=> Glycerone phosphate. sn-Glycerol 3-phosphate + NAD+ <=> Glycerone phosphate + NADH + H+ (R00842, EC 1.1.1.94). Catalysed by glycerol-3-phosphate dehydrogenase (NAD(P)+): IDM49_04965.
- sn-Glycerol 3-phosphate <=> Glycerone phosphate. sn-Glycerol 3-phosphate + NADP+ <=> Glycerone phosphate + NADPH + H+ (R00844, EC 1.1.1.94). Catalysed by glycerol-3-phosphate dehydrogenase (NAD(P)+): IDM49_04965.
- sn-Glycerol 3-phosphate <=> Glycerol. ATP + Glycerol <=> ADP + sn-Glycerol 3-phosphate (R00847, EC 2.7.1.30). Catalysed by glycerol kinase: glpK (IDM49_07705).
- sn-Glycerol 3-phosphate <=> Glycerone phosphate. sn-Glycerol 3-phosphate + FAD <=> Glycerone phosphate + FADH2 (R00848, EC 1.1.5.3). Catalysed by glycerol-3-phosphate dehydrogenase: IDM49_07690.
- 1,2-Diacyl-sn-glycerol <=> Phosphatidate. ATP + 1,2-Diacyl-sn-glycerol <=> ADP + Phosphatidate (R02240, EC 2.7.1.107). Catalysed by diacylglycerol kinase (ATP): IDM49_01380.
- 1,2-Diacyl-sn-glycerol <=> 1,2-Diacyl-3-alpha-D-glucosyl-sn-glycerol. UDP-glucose + 1,2-Diacyl-sn-glycerol <=> UDP + 1,2-Diacyl-3-alpha-D-glucosyl-sn-glycerol (R10850, EC 2.4.1.337). Catalysed by 1,2-diacylglycerol 3-alpha-glucosyltransferase: IDM49_08500.
- CDP-diacylglycerol <=> Phosphatidylglycerophosphate. CDP-diacylglycerol + sn-Glycerol 3-phosphate <=> CMP + Phosphatidylglycerophosphate (R01801, EC 2.7.8.5). Catalysed by CDP-diacylglycerol---glycerol-3-phosphate 3-phosphatidyltransferase: pgsA (IDM49_08235).
- Phosphatidylglycerophosphate <=> Phosphatidylglycerol. Phosphatidylglycerophosphate + H2O <=> Phosphatidylglycerol + Orthophosphate (R02029, EC 3.1.3.27). Catalysed by phosphatidylglycerophosphatase A: IDM49_08180.
- Cardiolipin <=> Phosphatidylglycerol. 2 Phosphatidylglycerol <=> Cardiolipin + Glycerol (R07390, EC 2.7.8.-). Catalysed by cardiolipin synthase A/B: cls (IDM49_10310).
- D-Glucose 6-phosphate <=> D-Fructose 6-phosphate (R00771, EC 5.3.1.9). Catalysed by glucose-6-phosphate isomerase: pgi.
- Lactosylceramide <=> Glucosylceramide. Lactosylceramide + H2O <=> Glucosylceramide + D-Galactose (R03355, EC 3.2.1.23). Catalysed by beta-galactosidase: IDM49_00765.
- Cys-Gly <=> Glycine + L-Cysteine. Cys-Gly + H2O <=> L-Cysteine + Glycine (R00899, EC 3.4.11.1, 3.4.11.2). Catalysed by leucyl aminopeptidase: IDM49_07370; aminopeptidase N: pepN (IDM49_05340), pepN (IDM49_06480).
- R-S-Cysteinylglycine <=> S-Substituted L-cysteine. R-S-Cysteinylglycine + H2O <=> S-Substituted L-cysteine + Glycine (R04951, EC 3.4.11.1, 3.4.11.2). Catalysed by leucyl aminopeptidase: IDM49_07370; aminopeptidase N: pepN.
- Nitroalkane <=> Nitrite. Ethylnitronate + Oxygen + Reduced FMN <=> Acetaldehyde + Nitrite + FMN + H2O (R00025, EC 1.13.12.16). Catalysed by nitronate monooxygenase: IDM49_05940.
- L-Asparagine <=> L-Aspartate. L-Asparagine + H2O <=> L-Aspartate + Ammonia (R00485, EC 3.5.1.1). Catalysed by L-asparaginase: IDM49_01660.
- ITP <=> IMP. ITP + H2O <=> IMP + Diphosphate (R00720, EC 3.6.1.66). Catalysed by XTP/dITP diphosphohydrolase: rdgB.
- ITP <=> IDP. ATP + IDP <=> ADP + ITP (R00722, EC 2.7.4.6). Catalysed by nucleoside-diphosphate kinase: ndk.
- Ethanol <=> Acetaldehyde. Ethanol + NADP+ <=> Acetaldehyde + NADPH + H+ (R00746, EC 1.1.1.2). Catalysed by alcohol dehydrogenase (NADP+): IDM49_09480.
- Dolichyl phosphate D-mannose <=> GDP-mannose + Dolichyl phosphate. GDP-mannose + Dolichyl phosphate <=> GDP + Dolichyl phosphate D-mannose (R01009, EC 2.4.1.83). Catalysed by dolichol-phosphate mannosyltransferase: IDM49_06370.
- D-Ribose <=> D-Ribose 5-phosphate. ATP + D-Ribose <=> ADP + D-Ribose 5-phosphate (R01051, EC 2.7.1.15). Catalysed by ribokinase: rbsK (IDM49_09305).
- O-Acetyl-L-homoserine <=> L-Homocysteine. O-Acetyl-L-homoserine + Hydrogen sulfide <=> L-Homocysteine + Acetate (R01287, EC 2.5.1.49). Catalysed by O-acetylhomoserine (thiol)-lyase: IDM49_08590.
- Deoxycytidine <=> dCMP. dCMP + H2O <=> Deoxycytidine + Orthophosphate (R01664, EC 3.1.3.5). Catalysed by 5'-nucleotidase: IDM49_10955.
- O-Acetyl-L-homoserine <=> L-Homoserine. Acetyl-CoA + L-Homoserine <=> CoA + O-Acetyl-L-homoserine (R01776, EC 2.3.1.31). Catalysed by homoserine O-acetyltransferase/O-succinyltransferase: IDM49_08585.
- Quinate <=> 3-Dehydroquinate. Quinate + NAD+ <=> 3-Dehydroquinate + NADH + H+ (R01872, EC 1.1.1.24). Catalysed by quinate/shikimate dehydrogenase (NAD+): IDM49_00510.
- O-Acetyl-L-homoserine <=> L-Homocysteine. O-Acetyl-L-homoserine + Thiosulfate + Thioredoxin + H+ <=> L-Homocysteine + Sulfite + Thioredoxin disulfide + Acetate (R02026). Catalysed by cystathionine gamma-synthase: IDM49_09800; O-acetylhomoserine (thiol)-lyase: IDM49_08590.
- Methylimidazole acetaldehyde <=> Methylimidazoleacetic acid. Methylimidazole acetaldehyde + NAD+ + H2O <=> Methylimidazoleacetic acid + NADH + H+ (R04996, EC 1.2.1.5). Catalysed by aldehyde dehydrogenase (NAD(P)+): IDM49_07780.
- D-Mannitol 1-phosphate <=> D-Fructose 6-phosphate. D-Mannitol 1-phosphate + NAD+ <=> D-Fructose 6-phosphate + NADH + H+ (R00758, EC 1.1.1.17). Catalysed by mannitol-1-phosphate 5-dehydrogenase: IDM49_03445.
- Nicotinamide-beta-riboside <=> Nicotinamide. Nicotinamide-beta-riboside + Orthophosphate <=> Nicotinamide + alpha-D-Ribose 1-phosphate (R02294, EC 2.4.2.1). Catalysed by purine-nucleoside phosphorylase: IDM49_08705; purine-nucleoside phosphorylase: deoD.
- Nicotinamide-beta-riboside <=> Nicotinamide D-ribonucleotide. Nicotinamide D-ribonucleotide + H2O <=> Nicotinamide-beta-riboside + Orthophosphate (R02323, EC 3.1.3.5). Catalysed by 5'-nucleotidase: IDM49_10955.
- Nicotinamide D-ribonucleotide <=> NAD+. NAD+ + H2O <=> AMP + Nicotinamide D-ribonucleotide (R00103, EC 3.6.1.22). Catalysed by NAD+ diphosphatase: nudC.
- Nicotinamide D-ribonucleotide <=> NAD+. ATP + Nicotinamide D-ribonucleotide <=> Diphosphate + NAD+ (R00137, EC 2.7.7.1, 2.7.7.18). Catalysed by nicotinate-nucleotide adenylyltransferase: IDM49_05525; HTH-type transcriptional regulator, transcriptional repressor of NAD biosynthesis genes: IDM49_10050.
- Nicotinamide D-ribonucleotide <=> Nicotinate D-ribonucleotide. Nicotinamide D-ribonucleotide + H2O <=> Nicotinate D-ribonucleotide + Ammonia (R02322, EC 3.5.1.42). Catalysed by nicotinamide-nucleotide amidase: IDM49_08230.
- Nicotinamide-beta-riboside <=> Nicotinamide D-ribonucleotide. ATP + Nicotinamide-beta-riboside <=> ADP + Nicotinamide D-ribonucleotide (R02324, EC 2.7.1.22). Catalysed by HTH-type transcriptional regulator, transcriptional repressor of NAD biosynthesis genes: IDM49_10050.
- Deoxycytidine <=> Deoxyuridine. Deoxycytidine + H2O <=> Deoxyuridine + Ammonia (R02485, EC 3.5.4.5). Catalysed by cytidine deaminase: IDM49_09150.
- Deoxyuridine <=> dUMP. ATP + Deoxyuridine <=> ADP + dUMP (R02099, EC 2.7.1.21). Catalysed by thymidine kinase: IDM49_03835.
- Deoxyuridine <=> dUMP. dUMP + H2O <=> Deoxyuridine + Orthophosphate (R02102, EC 3.1.3.5). Catalysed by 5'-nucleotidase: IDM49_10955.
- Deoxyuridine <=> Uracil. Deoxyuridine + Orthophosphate <=> Uracil + 2-Deoxy-D-ribose 1-phosphate (R02484, EC 2.4.2.4, 2.4.2.1). Catalysed by thymidine phosphorylase: IDM49_09145; purine-nucleoside phosphorylase: IDM49_08705; purine-nucleoside phosphorylase: deoD.
- beta-D-Fructose 6-phosphate <=> alpha-D-Glucose 6-phosphate. alpha-D-Glucose 6-phosphate <=> beta-D-Fructose 6-phosphate (R02740, EC 5.3.1.9). Catalysed by glucose-6-phosphate isomerase: pgi.
- 2-Deoxy-D-ribose 5-phosphate <=> Deoxyribose. 2-Deoxy-D-ribose 5-phosphate + ADP <=> Deoxyribose + ATP (R02750, EC 2.7.1.15, 2.7.1.229). Catalysed by ribokinase: rbsK.
- 3-Oxoacyl-[acyl-carrier protein] <=> (3R)-3-Hydroxyacyl-[acyl-carrier protein]. (3R)-3-Hydroxyacyl-[acyl-carrier protein] + NADP+ <=> 3-Oxoacyl-[acyl-carrier protein] + NADPH + H+ (R02767, EC 1.1.1.100). Catalysed by 3-oxoacyl-[acyl-carrier protein] reductase: IDM49_06515, IDM49_06520, IDM49_11110.
- UDP-N-acetylmuramoyl-L-alanine <=> UDP-N-acetylmuramoyl-L-alanyl-D-glutamate. ATP + UDP-N-acetylmuramoyl-L-alanine + D-Glutamate <=> ADP + Orthophosphate + UDP-N-acetylmuramoyl-L-alanyl-D-glutamate (R02783, EC 6.3.2.9). Catalysed by UDP-N-acetylmuramoylalanine--D-glutamate ligase: IDM49_07545.
- UDP-N-acetylmuramoyl-L-alanyl-gamma-D-glutamyl-L-lysine <=> UDPMurNAc(oyl-L-Ala-D-gamma-Glu-L-Lys-D-Ala-D-Ala). ATP + UDP-N-acetylmuramoyl-L-alanyl-gamma-D-glutamyl-L-lysine + D-Alanyl-D-alanine <=> ADP + Orthophosphate + UDPMurNAc(oyl-L-Ala-D-gamma-Glu-L-Lys-D-Ala-D-Ala) (R04573, EC 6.3.2.10). Catalysed by UDP-N-acetylmuramoyl-tripeptide--D-alanyl-D-alanine ligase: IDM49_07555.
- UDPMurNAc(oyl-L-Ala-D-gamma-Glu-L-Lys-D-Ala-D-Ala) <=> MurAc(oyl-L-Ala-D-gamma-Glu-L-Lys-D-Ala-D-Ala)-diphospho-undecaprenol. UDPMurNAc(oyl-L-Ala-D-gamma-Glu-L-Lys-D-Ala-D-Ala) + di-trans,poly-cis-Undecaprenyl phosphate <=> UMP + MurAc(oyl-L-Ala-D-gamma-Glu-L-Lys-D-Ala-D-Ala)-diphospho-undecaprenol (R05629, EC 2.7.8.13). Catalysed by phospho-N-acetylmuramoyl-pentapeptide-transferase: IDM49_07550.
- MurAc(oyl-L-Ala-D-gamma-Glu-L-Lys-D-Ala-D-Ala)-diphospho-undecaprenol <=> Undecaprenyl-diphospho-N-acetylmuramoyl-(N-acetylglucosamine)-L-alanyl-gamma-D-glutamyl-L-lysyl-D-alanyl-D-alanine. MurAc(oyl-L-Ala-D-gamma-Glu-L-Lys-D-Ala-D-Ala)-diphospho-undecaprenol + UDP-N-acetyl-alpha-D-glucosamine <=> Undecaprenyl-diphospho-N-acetylmuramoyl-(N-acetylglucosamine)-L-alanyl-gamma-D-glutamyl-L-lysyl-D-alanyl-D-alanine + UDP (R05662, EC 2.4.1.227). Catalysed by UDP-N-acetylglucosamine--N-acetylmuramyl-(pentapeptide) pyrophosphoryl-undecaprenol N-acetylglucosamine transferase: murG.
- Undecaprenyl-diphospho-N-acetylmuramoyl-(N-acetylglucosamine)-L-alanyl-gamma-D-glutamyl-L-lysyl-D-alanyl-D-alanine <=> Undecaprenyl-diphospho-N-acetylmuramoyl-(N-acetylglucosamine)-L-alanyl-D-isoglutaminyl-L-lysyl-D-alanyl-D-alanine. ATP + Undecaprenyl-diphospho-N-acetylmuramoyl-(N-acetylglucosamine)-L-alanyl-gamma-D-glutamyl-L-lysyl-D-alanyl-D-alanine + Ammonia <=> ADP + Orthophosphate + Undecaprenyl-diphospho-N-acetylmuramoyl-(N-acetylglucosamine)-L-alanyl-D-isoglutaminyl-L-lysyl-D-alanyl-D-alanine (R05030, EC 6.3.5.13). Catalysed by lipid II isoglutaminyl synthase (glutamine-hydrolysing): IDM49_05975; lipid II isoglutaminyl synthase (glutamine-hydrolysing): IDM49_05970.
- XTP <=> Xanthosine 5'-phosphate. XTP + H2O <=> Xanthosine 5'-phosphate + Diphosphate (R02720, EC 3.6.1.66). Catalysed by XTP/dITP diphosphohydrolase: rdgB.
- Pantetheine <=> Pantetheine 4'-phosphate. ATP + Pantetheine <=> ADP + Pantetheine 4'-phosphate (R02971, EC 2.7.1.33). Catalysed by type I pantothenate kinase: IDM49_03455.
- 3-Mercaptolactate <=> Mercaptopyruvate. 3-Mercaptolactate + NAD+ <=> Mercaptopyruvate + NADH + H+ (R03104, EC 1.1.1.27). Catalysed by L-lactate dehydrogenase: IDM49_06470.
- UDP-N-acetylmuramoyl-L-alanine <=> UDP-N-acetylmuramate. ATP + UDP-N-acetylmuramate + L-Alanine <=> ADP + Orthophosphate + UDP-N-acetylmuramoyl-L-alanine (R03193, EC 6.3.2.8). Catalysed by UDP-N-acetylmuramate--alanine ligase: IDM49_07530.
- O-Acetyl-L-homoserine <=> L-Cystathionine. O-Acetyl-L-homoserine + L-Cysteine <=> L-Cystathionine + Acetate (R03217, EC 2.5.1.48). Catalysed by cystathionine gamma-synthase: IDM49_09800.
- 2-Carboxy-2,5-dihydro-5-oxofuran-2-acetate <=> 2-Oxo-2,3-dihydrofuran-5-acetate. 2-Carboxy-2,5-dihydro-5-oxofuran-2-acetate <=> 2-Oxo-2,3-dihydrofuran-5-acetate + CO2 (R03470, EC 4.1.1.44). Catalysed by 4-carboxymuconolactone decarboxylase: IDM49_07820.
- 2',3'-Cyclic AMP <=> 3'-AMP. 2',3'-Cyclic AMP + H2O <=> 3'-AMP (R03537, EC 3.1.4.16). Catalysed by 2',3'-cyclic-nucleotide 2'-phosphodiesterase / 3'-nucleotidase: IDM49_00565.
- 3'-AMP <=> Adenosine. 3'-AMP + H2O <=> Adenosine + Orthophosphate (R01562, EC 3.1.3.6). Catalysed by 2',3'-cyclic-nucleotide 2'-phosphodiesterase / 3'-nucleotidase: IDM49_00565.
- 2',3'-Cyclic UMP <=> 3'-UMP. 2',3'-Cyclic UMP + H2O <=> 3'-UMP (R03538, EC 3.1.4.16). Catalysed by 2',3'-cyclic-nucleotide 2'-phosphodiesterase / 3'-nucleotidase: IDM49_00565.
- 3'-UMP <=> Uridine. 3'-UMP + H2O <=> Uridine + Orthophosphate (R01877, EC 3.1.3.6). Catalysed by 2',3'-cyclic-nucleotide 2'-phosphodiesterase / 3'-nucleotidase: IDM49_00565.
- Carbamate <=> Carbamoyl phosphate. ATP + Carbamate <=> ADP + Carbamoyl phosphate (R01395, EC 2.7.2.2, 6.3.5.5). Catalysed by carbamate kinase: arcC; carbamoyl-phosphate synthase large subunit: carB; carbamoyl-phosphate synthase small subunit: carA.
- D-Allose 6-phosphate <=> D-Allulose 6-phosphate (R09030, EC 5.3.1.6). Catalysed by ribose 5-phosphate isomerase B: IDM49_05345.
- L-Selenocysteine <=> L-Alanine + Hydrogen selenide. L-Selenocysteine + Reduced acceptor <=> Hydrogen selenide + L-Alanine + Acceptor (R03599, EC 4.4.1.16). Catalysed by cysteine desulfurase / selenocysteine lyase: IDM49_08790.
- Phylloquinone <=> Phylloquinol. Phylloquinone + NADH + H+ <=> Phylloquinol + NAD+ (R03816, EC 1.6.5.2). Catalysed by NAD(P)H dehydrogenase (quinone): IDM49_10730.
- Glutaminyl-tRNA <=> L-Glutamyl-tRNA(Gln). Glutaminyl-tRNA + L-Glutamate + Orthophosphate + ADP <=> L-Glutamyl-tRNA(Gln) + L-Glutamine + ATP + H2O (R03905, EC 6.3.5.7). Catalysed by aspartyl-tRNA(Asn)/glutamyl-tRNA(Gln) amidotransferase subunit A: gatA (IDM49_08615); aspartyl-tRNA(Asn)/glutamyl-tRNA(Gln) amidotransferase subunit B: gatB (IDM49_08610); aspartyl-tRNA(Asn)/glutamyl-tRNA(Gln) amidotransferase subunit C: gatC (IDM49_08620).
- 2',3'-Cyclic CMP <=> 3'-CMP. 2',3'-Cyclic CMP + H2O <=> 3'-CMP (R03929, EC 3.1.4.16). Catalysed by 2',3'-cyclic-nucleotide 2'-phosphodiesterase / 3'-nucleotidase: IDM49_00565.
- 3'-CMP <=> Cytidine. 3'-CMP + H2O <=> Cytidine + Orthophosphate (R02370, EC 3.1.3.6). Catalysed by 2',3'-cyclic-nucleotide 2'-phosphodiesterase / 3'-nucleotidase: IDM49_00565.
- 3-Hydroxyisovaleryl-CoA <=> 3-Methylcrotonyl-CoA. 3-Hydroxyisovaleryl-CoA <=> 3-Methylcrotonyl-CoA + H2O (R04137, EC 4.2.1.17). Catalysed by enoyl-CoA hydratase: IDM49_00990.
- (2S,3S)-3-Hydroxy-2-methylbutanoyl-CoA <=> 2-Methylbut-2-enoyl-CoA. (2S,3S)-3-Hydroxy-2-methylbutanoyl-CoA <=> 2-Methylbut-2-enoyl-CoA + H2O (R04204, EC 4.2.1.17). Catalysed by enoyl-CoA hydratase: IDM49_00990.
- Phenylpropanoate <=> cis-3-(Carboxy-ethyl)-3,5-cyclo-hexadiene-1,2-diol. Phenylpropanoate + Oxygen + NADH + H+ <=> cis-3-(Carboxy-ethyl)-3,5-cyclo-hexadiene-1,2-diol + NAD+ (R06782, EC 1.14.12.19). Catalysed by 3-phenylpropionate/trans-cinnamate dioxygenase ferredoxin reductase component: IDM49_12015.
- L-Selenocysteine <=> L-Selenocystathionine. O-Phosphorylhomoserine + L-Selenocysteine <=> L-Selenocystathionine + Orthophosphate (R04944, EC 2.5.1.48). Catalysed by cystathionine gamma-synthase: IDM49_09800.
- L-Selenocystathionine <=> Selenohomocysteine. L-Selenocystathionine + H2O <=> Selenohomocysteine + Ammonia + Pyruvate (R04941, EC 4.4.1.13). Catalysed by cysteine-S-conjugate beta-lyase: IDM49_10365.
- Selenohomocysteine <=> L-Selenomethionine. Selenohomocysteine + 5-Methyltetrahydropteroyltri-L-glutamate <=> L-Selenomethionine + Tetrahydropteroyltri-L-glutamate (R09365, EC 2.1.1.14). Catalysed by 5-methyltetrahydropteroyltriglutamate--homocysteine methyltransferase: IDM49_10425, IDM49_10435.
- L-Selenomethionine <=> Selenomethionyl-tRNA(Met). ATP + L-Selenomethionine + tRNA(Met) <=> AMP + Diphosphate + Selenomethionyl-tRNA(Met) (R04773, EC 6.1.1.10). Catalysed by methionyl-tRNA synthetase: IDM49_04880.
- L-Selenocysteine <=> L-Selenocystathionine. O-Succinyl-L-homoserine + L-Selenocysteine <=> L-Selenocystathionine + Succinate (R04946, EC 2.5.1.48). Catalysed by cystathionine gamma-synthase: IDM49_09800.
- 2',3'-Cyclic GMP <=> Guanosine 3'-phosphate. 2',3'-Cyclic GMP + H2O <=> Guanosine 3'-phosphate (R05135, EC 3.1.4.16). Catalysed by 2',3'-cyclic-nucleotide 2'-phosphodiesterase / 3'-nucleotidase: IDM49_00565.
- Guanosine 3'-phosphate <=> Guanosine. Guanosine 3'-phosphate + H2O <=> Guanosine + Orthophosphate (R02148, EC 3.1.3.6). Catalysed by 2',3'-cyclic-nucleotide 2'-phosphodiesterase / 3'-nucleotidase: IDM49_00565.
- 4-Chlorocatechol <=> 5-Chloro-2-hydroxymuconic semialdehyde. 4-Chlorocatechol + Oxygen <=> 5-Chloro-2-hydroxymuconic semialdehyde (R05406, EC 1.13.11.2). Catalysed by catechol 2,3-dioxygenase: IDM49_03890.
- (R)-Lipoate <=> Lipoyl-AMP. ATP + (R)-Lipoate <=> Diphosphate + Lipoyl-AMP (R07770, EC 6.3.1.20). Catalysed by lipoate---protein ligase: IDM49_03795.
- Maltose 6'-phosphate <=> Maltose. Maltose 6'-phosphate + H2O <=> Maltose + Orthophosphate (R10486, EC 3.1.3.90). Catalysed by maltose 6'-phosphate phosphatase: IDM49_03580.
- (S)-2-Aminobutanoate <=> 2-Oxobutanoate. (S)-2-Aminobutanoate + 2-Oxoglutarate <=> 2-Oxobutanoate + L-Glutamate (R10991, EC 2.6.1.42). Catalysed by branched-chain amino acid aminotransferase: IDM49_04900.
- (R)-Lipoate <=> Enzyme N6-(lipoyl)lysine. ATP + (R)-Lipoate + [Lipoyl-carrier protein]-L-lysine <=> Protein N6-(lipoyl)lysine + AMP + Diphosphate (R11143, EC 6.3.1.20). Catalysed by lipoate---protein ligase: IDM49_03795.
- Isomaltose <=> D-Glucose. Isomaltose + H2O <=> alpha-D-Glucose + D-Glucose (R01718, EC 3.2.1.10). Catalysed by oligo-1,6-glucosidase: IDM49_03570, IDM49_03575.
- (R)-Lipoate <=> Lipoylprotein. ATP + (R)-Lipoate + Glycine cleavage system H <=> Lipoylprotein + AMP + Diphosphate (R12433, EC 6.3.1.20). Catalysed by lipoate---protein ligase: IDM49_03795.
- Dihydrolipoate <=> Dihydrolipoyl-AMP. ATP + Dihydrolipoate <=> Dihydrolipoyl-AMP + Diphosphate (R12434). Catalysed by lipoate---protein ligase: IDM49_03795.
- Acyl-[acyl-carrier protein] + Malonyl-[acyl-carrier protein] <=> 3-Oxoacyl-[acyl-carrier protein] + CO2 + Acyl-carrier protein (R02768, EC 2.3.1.179). Catalysed by 3-oxoacyl-[acyl-carrier-protein] synthase II: fabF.

## Other genes on the map
- atpB (IDM49_04645): F0F1 ATP synthase subunit A [K02108]
- IDM49_04655: F0F1 ATP synthase subunit B [K02109]
- atpE (IDM49_04650): ATP synthase F0 subunit C [K02110]
- IDM49_04665: F0F1 ATP synthase subunit alpha [K02111; EC 7.1.2.2, 7.2.2.1]
- atpD (IDM49_04675): F0F1 ATP synthase subunit beta [K02112; EC 7.1.2.2, 7.2.2.1]
- IDM49_04660: F0F1 ATP synthase subunit delta [K02113]
- IDM49_04680: F0F1 ATP synthase subunit epsilon [K02114]
- IDM49_04670: F0F1 ATP synthase subunit gamma [K02115]
- ctaD (IDM49_06325): cytochrome c oxidase subunit I [K02274; EC 7.1.1.9]
- coxB (IDM49_06320): cytochrome c oxidase subunit II [K02275; EC 7.1.1.9]
- IDM49_06350: heme-copper oxidase subunit III [K02276; EC 7.1.1.9]
- IDM49_07565: penicillin-binding protein 2 [K03587; EC 3.4.16.4]
- IDM49_09105: NAD(P)/FAD-dependent oxidoreductase [K03885; EC 1.6.5.9]
- IDM49_06345: c-type cytochrome [K03889; EC 7.1.1.8]
- IDM49_06340: Rieske 2Fe-2S domain-containing protein [K03890; EC 7.1.1.8]
- IDM49_06335: cytochrome bc complex cytochrome b subunit [K03891; EC 7.1.1.8]
- IDM49_11010: penicillin-binding protein 2 [K05364]
- dacB (IDM49_01480): D-alanyl-D-alanine carboxypeptidase/D-alanyl-D-alanine-endopeptidase [K07259; EC 3.4.16.4, 3.4.21.-]
- IDM49_06330: cytochrome c oxidase subunit 4 [K27109; EC 7.1.1.9]

The pathway described above: Metabolic pathways - Rothia terrae
KEGG pathway rter01100

## Modules complete in this genome
- Valine/isoleucine biosynthesis, pyruvate => valine / 2-oxobutanoate => isoleucine (M00019)
- Serine biosynthesis, glycerate-3P => serine (M00020)
- Cysteine biosynthesis, serine => cysteine (M00021)
- Histidine biosynthesis, PRPP => histidine (M00026)
- Ornithine biosynthesis, glutamate => ornithine (M00028)
- De novo purine biosynthesis, PRPP + glutamine => IMP (M00048)
- Adenine ribonucleotide biosynthesis, IMP => ADP,ATP (M00049)
- Guanine ribonucleotide biosynthesis, IMP => GDP,GTP (M00050)
- Deoxyribonucleotide biosynthesis, ADP/GDP/CDP/UDP => dATP/dGTP/dCTP/dUTP (M00053)
- beta-Oxidation, acyl-CoA synthesis (M00086)
- C1-unit interconversion, prokaryotes (M00140)
- Histidine degradation, histidine => N-formiminoglutamate => glutamate (M00045)
- Succinate dehydrogenase, prokaryotes (M00149)
- Citrate cycle, first carbon oxidation, oxaloacetate => 2-oxoglutarate (M00010)
- Citrate cycle, second carbon oxidation, 2-oxoglutarate => oxaloacetate (M00011)
- Glycolysis, core module involving three-carbon compounds (M00002)
- Gluconeogenesis, oxaloacetate => fructose-6P (M00003)
- Pentose phosphate pathway (Pentose phosphate cycle) (M00004)
- PRPP biosynthesis, ribose-5P => PRPP (M00005)
- Pentose phosphate pathway, oxidative phase, glucose-6P => ribulose-5P (M00006)
- Glycolysis (Embden-Meyerhof pathway), glucose => pyruvate (M00001)
- Pentose phosphate pathway, non-oxidative phase, fructose-6P => ribose-5P (M00007)
- Citrate cycle (TCA cycle, Krebs cycle) (M00009)
- Proline biosynthesis, glutamate => proline (M00015)
- Lysine biosynthesis, succinyl-DAP pathway, aspartate => lysine (M00016)
- Methionine biosynthesis, aspartate => homoserine => methionine (M00017)
- Threonine biosynthesis, aspartate => homoserine => threonine (M00018)
- Coenzyme A biosynthesis, pantothenate => CoA (M00120)
- Cytochrome bc1 complex respiratory unit (M00151)
- Cytochrome c oxidase, prokaryotes (M00155)
- UDP-Glc biosynthesis, Glc => UDP-Glc (M00549)
- Betaine biosynthesis, choline => betaine (M00555)
- Glycine cleavage system (M00621)
- Galactose degradation, Leloir pathway, galactose => alpha-D-glucose-1P (M00632)
- UDP-Gal biosynthesis, Gal => UDP-Gal (M00554)
- Dissimilatory nitrate reduction, nitrate => ammonia (M00530)
- Isoleucine biosynthesis, threonine => 2-oxobutanoate => isoleucine (M00570)
- F-type ATPase, prokaryotes and chloroplasts (M00157)
- Phosphate acetyltransferase-acetate kinase pathway, acetyl-CoA => acetate (M00579)
- Leucine biosynthesis, 2-oxoisovalerate => 2-oxoisocaproate (M00432)
- Pyruvate oxidation, pyruvate => acetyl-CoA (M00307)
- Arginine biosynthesis, ornithine => arginine (M00844)
- dTDP-L-Rha biosynthesis, Glc-1P => dTDP-L-Rha (M00793)
- Lipoic acid biosynthesis, plants and bacteria, octanoyl-ACP => dihydrolipoyl-E2/H (M00881)
- Pyrimidine deoxyribonucleotide biosynthesis, UDP => dTTP (M00938)
- Proline degradation, proline => glutamate (M00970)
- UDP-GlcNAc biosynthesis, prokaryotes, Fru-6P => UDP-GlcNAc (M00909)
- Pyridoxal phosphate biosynthesis, R5P + glyceraldehyde-3P + glutamine => pyridoxal-P (M00916)
- Thiamine salvage pathway, HMP/HET => TMP (M00899)
- UDP-MurNAc biosynthesis, Fru-6P => UDP-MurNAc (M00995)
- UDP-Galf biosynthesis, UDP-Glc => UDP-Galf (M01004)
- GDP-Man biosynthesis, Fru-6P => GDP-Man (M01000)

## Related pathways
- Glycolysis / Gluconeogenesis; Citrate cycle (TCA cycle); Pentose phosphate pathway; Pentose and glucuronate interconversions; Fructose and mannose metabolism; Galactose metabolism; Fatty acid biosynthesis; Fatty acid degradation; Ubiquinone and other terpenoid-quinone biosynthesis; Oxidative phosphorylation; Arginine biosynthesis; Purine metabolism; Pyrimidine metabolism; Alanine, aspartate and glutamate metabolism; Glycine, serine and threonine metabolism; Monobactam biosynthesis; Cysteine and methionine metabolism; Valine, leucine and isoleucine degradation; Valine, leucine and isoleucine biosynthesis; Lysine biosynthesis; Lysine degradation; Arginine and proline metabolism; Carbapenem biosynthesis; Histidine metabolism; Tyrosine metabolism; Phenylalanine metabolism; Benzoate degradation; Tryptophan metabolism; Phenylalanine, tyrosine and tryptophan biosynthesis; Novobiocin biosynthesis; Phenazine biosynthesis; beta-Alanine metabolism; Taurine and hypotaurine metabolism; Selenocompound metabolism; Cyanoamino acid metabolism; D-Amino acid metabolism; Glutathione metabolism; Starch and sucrose metabolism; Other glycan degradation; Other types of O-glycan biosynthesis; Mannose type O-glycan biosynthesis; Amino sugar and nucleotide sugar metabolism; Streptomycin biosynthesis; Polyketide sugar unit biosynthesis; Acarbose and validamycin biosynthesis; O-Antigen nucleotide sugar biosynthesis; Exopolysaccharide biosynthesis; Peptidoglycan biosynthesis; Teichoic acid biosynthesis; Glycerolipid metabolism; Glycerophospholipid metabolism; Pyruvate metabolism; Xylene degradation; Aminobenzoate degradation; Glyoxylate and dicarboxylate metabolism; Nitrotoluene degradation; Propanoate metabolism; Styrene degradation; Butanoate metabolism; C5-Branched dibasic acid metabolism; One carbon pool by folate; Methane metabolism; Thiamine metabolism; Riboflavin metabolism; Vitamin B6 metabolism; Nicotinate and nicotinamide metabolism; Pantothenate and CoA biosynthesis; Biotin metabolism; Lipoic acid metabolism; Folate biosynthesis; Porphyrin metabolism; Terpenoid backbone biosynthesis; Pinene, camphor and geraniol degradation; Nitrogen metabolism; Sulfur metabolism; Biosynthesis of various antibiotics; Biosynthesis of siderophore group nonribosomal peptides
